Cofactor and Prosthetic Group Biosynthesis in Opitutus terrae PB90-1
Subsystem of KBase model GCF_000019965.1, a genome-scale metabolic model of Opitutus terrae PB90-1. It holds 4 reactions and 2 genes.
The model file names no subsystems; reactions are grouped by the subsystem or pathway that their identifiers have in BiGG, VMH, KEGG or MetaCyc, so a group may be only a fragment of its pathway.

1. 2C-methyl-D-erythritol 2,4 cyclodiphosphate dehydratase (rxn05293_c0)
   NADH + H+ + 2-C-methyl-D-erythritol2-4-cyclodiphosphate => H2O + NAD + 1-Hydroxy-2-methyl-2-butenyl 4-diphosphate  (cytosol)
   Genes: OTER_RS23375

2. thiazole phosphate synthesis (rxn09310_c0)
   ATP + L-Tyrosine + L-Cysteine + 1-deoxy-D-xylulose5-phosphate => H2O + CO2 + PPi + AMP + L-Alanine + 2 H+ + 4-Methyl-5--2-phosphoethyl-thiazole + 4-Hydroxy-benzylalcohol  (cytosol)
   Genes: OTER_RS17835

3. S-adenosylmethione:2-demethylmenaquinone methyltransferase (rxn10094_c0)
   S-Adenosyl-L-methionine + 2-Demethylmenaquinone 8 => S-Adenosyl-homocysteine + H+ + Menaquinone 8  (cytosol)

4. 4-amino-2-methyl-5-phosphomethylpyrimidine synthetase (rxn08131_c0)
   H2O + NAD + AIR => NADH + 2 Formate + 4 H+ + 4-Amino-5-phosphomethyl-2-methylpyrimidine  (cytosol)